Lactobacillus salivarius strain 01M14315 (Tjmoutinho/Lactobacillus): Fatty Acid Degradation
Organism: Ligilactobacillus salivarius
3 reactions and 3 genes.
The model file names no subsystems; reactions are grouped by the subsystem or pathway that their identifiers have in BiGG, VMH, KEGG or MetaCyc, so a group may be only a fragment of its pathway.

1. (S)-3-Hydroxybutanoyl-CoA:NAD+ oxidoreductase (rxn01451_c), EC 1.1.1.211, 1.1.1.35
   NAD + (S)-3-Hydroxybutyryl-CoA <=> NADH + H+ + Acetoacetyl-CoA  (cytosol)
   Genes: 1624__SBML_DOTHSBML_DOT__peg_._1828 or 1624__SBML_DOTHSBML_DOT__peg_._1828

2. primary_alcohol:NAD+ oxidoreductase (rxn05871_c), EC 1.1.1.1, 1.1.1.71
   NAD + 1-Alcohol <=> NADH + H+ + RCHO  (cytosol)
   Genes: 1624__SBML_DOTHSBML_DOT__peg_._1483 or 1624__SBML_DOTHSBML_DOT__peg_._1739

3. Acetyl-CoA:acetyl-CoA C-acetyltransferase (rxn00178_c), EC 2.3.1.9
   2 Acetyl-CoA => CoA + Acetoacetyl-CoA  (cytosol)

Genes: 1624__SBML_DOTHSBML_DOT__peg_._1828, 1624__SBML_DOTHSBML_DOT__peg_._1483, 1624__SBML_DOTHSBML_DOT__peg_._1739